Naphthalene degradation in an organism or community that the file does not name
Subsystem of allOutput (diCenzo-GC/S_meliloti_pSymA_swapping), a genome-scale metabolic model of an organism or community that the file does not name. It holds 3 reactions and 1 gene.
The model file names no subsystems; reactions are grouped by the subsystem or pathway that their identifiers have in BiGG, VMH, KEGG or MetaCyc, so a group may be only a fragment of its pathway.

1. salicylate,NADH:oxygen oxidoreductase, EC 1.14.13.1
   2 H+ + NADH + O2 + 4-Hydroxymethylsalicylate => CO2 + H2O + NAD + 4-Hydroxymethylcatechol  (cytosol)
   Genes: smc02116

2. salicylate,NADH:oxygen oxidoreductase, EC 1.14.13.1
   2 H+ + NADH + O2 + m-Cresotic acid => CO2 + H2O + NAD + 4-Methylcatechol  (cytosol)
   Genes: smc02116

3. salicylate,NADH:oxygen oxidoreductase, EC 1.14.13.1
   2 H+ + NADH + O2 + 3-Methylsalicylate => CO2 + H2O + NAD + 3-Methylcatechol  (cytosol)
   Genes: smc02116